One subsystem of AGORA2 Acinetobacter guillouiae NIPH 991, a genome-scale metabolic model of Acinetobacter guillouiae NIPH 991, version 2.01: 3 reactions and 3 genes.

1. salicylate,NADH:oxygen oxidoreductase, EC 1.14.13.1
   4-Hydroxymethylsalicylate + 2 H+ + NADH + O2 => 4-Hydroxymethylcatechol + CO2 + H2O + NAD+  (cytosol)
   Genes: F964_RS00765 or F964_RS15365 or F964_RS15645
   MetaNetX MNXR74932

2. salicylate,NADH:oxygen oxidoreductase, EC 1.14.13.1
   2 H+ + m-Cresotic acid + NADH + O2 => 4-Methylcatechol + CO2 + H2O + NAD+  (cytosol)
   Genes: F964_RS00765 or F964_RS15365 or F964_RS15645
   MetaNetX MNXR60327

3. salicylate,NADH:oxygen oxidoreductase, EC 1.14.13.1
   3-Methylsalicylate + 2 H+ + NADH + O2 => 3-Methylcatechol + CO2 + H2O + NAD+  (cytosol)
   Genes: F964_RS15645 or F964_RS15365 or F964_RS00765
   MetaNetX MNXR60320

Subsystem: Naphthalene degradation